One subsystem of Path2Models BMID000000140567, a genome-scale metabolic model of Mycoplasma hyopneumoniae (strain 232): 1 reaction and 1 gene.
The model assigns no subsystems; reactions are grouped by the KEGG pathway of their KEGG reaction, so a group may be only a fragment of its pathway. Arrows are two-way because the pipeline did not curate directions.

1. FMNH2:NAD+ oxidoreductase, EC 1.5.1.-, 1.5.1.29, 1.5.1.39, 1.5.1.41, 1.5.1.42
   2 H(+) + NADH(2-) + flavin mononucleotide ⇌ FMNH2 + NAD(+)  (intracellular)
   Genes: mhp322

Subsystem: Biosynthesis of type II polyketide products